Cysteine and methionine metabolism in an organism or community that the file does not name
Subsystem of Thioalkalivibrio_SEED_model (Leosair/MetNet), a genome-scale metabolic model of an organism or community that the file does not name. It holds 14 reactions and 17 genes.
The model file names no subsystems; reactions are grouped by the subsystem or pathway that their identifiers have in BiGG, VMH, KEGG or MetaCyc, so a group may be only a fragment of its pathway.

reaction | equation | compartment | EC | gene rule | PMID
rxn00423_c0: acetyl CoA L serine O acetyltransferase | Acetyl-CoA + L-Serine -> CoA + O-Acetyl-L-serine | cytosol_0 | 2.3.1.30 | fig.6666666.1085954.peg.2511 or fig.6666666.1085954.peg.2384 | -
rxn00649_c0: O3 acetyl L serine hydrogen sulfide 2 amino 2 carboxyethyltransferase | H2S + O-Acetyl-L-serine -> Acetate + L-Cysteine | cytosol_0 | 2.5.1.47, 2.5.1.65 | fig.6666666.1085954.peg.1470 | -
rxn00566_c0: L Cysteine hydrogen sulfide lyase deaminating pyruvate forming | H2O + L-Cysteine -> NH3 + Pyruvate + H+ + H2S | cytosol_0 | 4.1.99.1, 4.4.1.1, 4.4.1.28 | fig.6666666.1085954.peg.1019 | -
rxn05957_c0: O4 succinyl L homoserine hydrogen sulfide S 3 amino 3 carboxypropyltransferase | H2S + O-Succinyl-L-homoserine -> Succinate + Homocysteine | cytosol_0 | 2.5.1.-, 2.5.1.48 | fig.6666666.1085954.peg.2284 or fig.6666666.1085954.peg.2853 or fig.6666666.1085954.peg.2667 | -
rxn00693_c0: 5-Methyltetrahydrofolate:L-homocysteine S-methyltransferase | Homocysteine + 5-Methyltetrahydrofolate <-> L-Methionine + Tetrahydrofolate | cytosol_0 | 2.1.1.13 | fig.6666666.1085954.peg.3389 | -
rxn00126_c0: ATP L methionine S adenosyltransferase | H2O + ATP + L-Methionine -> Phosphate + PPi + S-Adenosyl-L-methionine + H+ | cytosol_0 | 2.5.1.6 | fig.6666666.1085954.peg.607 | -
rxn00141_c0: S-Adenosyl-L-homocysteine hydrolase | H2O + S-Adenosyl-homocysteine <-> Homocysteine + Adenosine | cytosol_0 | 3.3.1.1 | fig.6666666.1085954.peg.608 or fig.6666666.1085954.peg.2126 | -
rxn00952_c0: O acetyl L homoserine hydrogen sulfide S 3 amino 3 carboxypropyltransferase | H2S + O-Acetyl-L-homoserine -> Acetate + Homocysteine | cytosol_0 | 2.5.1.49, 4.2.99.10 | fig.6666666.1085954.peg.2284 or fig.6666666.1085954.peg.2853 or fig.6666666.1085954.peg.2667 | -
rxn01303_c0: Acetyl-CoA:L-homoserine O-acetyltransferase | Acetyl-CoA + L-Homoserine -> CoA + O-Acetyl-L-homoserine | cytosol_0 | 2.3.1.31 | fig.6666666.1085954.peg.2376 | -
rxn06078_c0: O acetyl L homoserine acetate lyase L homocysteine forming | H2S2O3 + O-Acetyl-L-homoserine + trdrd -> Acetate + H+ + Sulfite + Homocysteine + trdox | cytosol_0 | - | fig.6666666.1085954.peg.2853 or fig.6666666.1085954.peg.2284 or fig.6666666.1085954.peg.2667 | -
rxn02228_c0: 3-Mercaptolactate:NAD+ oxidoreductase | NAD + 3-Mercaptolactate <-> NADH + H+ + Mercaptopyruvate | cytosol_0 | 1.1.1.27 | fig.6666666.1085954.peg.2271 | -
rxn01406_c0: S-Adenosylmethioninamine:putrescine 3-aminopropyltransferase | Putrescine + S-Adenosylmethioninamine -> H+ + 5-Methylthioadenosine + Spermidine | cytosol_0 | 2.5.1.16 | fig.6666666.1085954.peg.3637 | -
rxn01022_c0: S methyl 5 thioadenosine phosphate S methyl 5 thio alpha D ribosyl transferase | Phosphate + 5-Methylthioadenosine <-> Adenine + methylthioribose-1-phosphate | cytosol_0 | 2.4.2.28 | fig.6666666.1085954.peg.713 | -
rxn01304_c0: Succinyl-CoA:L-homoserine O-succinyltransferase | Succinyl-CoA + L-Homoserine -> CoA + O-Succinyl-L-homoserine | cytosol_0 | 2.3.1.46 | fig.6666666.1085954.peg.934 or fig.6666666.1085954.peg.1366 | -

Genes: fig.6666666.1085954.peg.2511, fig.6666666.1085954.peg.2384, fig.6666666.1085954.peg.1470, fig.6666666.1085954.peg.713, fig.6666666.1085954.peg.2284, fig.6666666.1085954.peg.2853, fig.6666666.1085954.peg.2667, fig.6666666.1085954.peg.1019, fig.6666666.1085954.peg.607, fig.6666666.1085954.peg.2376, fig.6666666.1085954.peg.2271, fig.6666666.1085954.peg.3389, fig.6666666.1085954.peg.3637, fig.6666666.1085954.peg.608, fig.6666666.1085954.peg.2126, fig.6666666.1085954.peg.934, fig.6666666.1085954.peg.1366